GintestinalisAssemblageBGS (maureencarey/paradigm): Transport (part 2 of 2)
Organism: an organism or community that the file does not name
140 reactions and 24 genes.
The model file names no subsystems; reactions are grouped by the subsystem or pathway that their identifiers have in BiGG, VMH, KEGG or MetaCyc, so a group may be only a fragment of its pathway.

79. Phosphatidylglycerophosphate transport via ABC system (n-C14:1, periplasm)
   ATP [cytosol] + H2O [cytosol] + Phosphatidylglycerophosphate (ditetradec-7-enoyl, n-C14:1) [cytosol] => ADP [cytosol] + H+ [cytosol] + Phosphatidylglycerophosphate (ditetradec-7-enoyl, n-C14:1) [extracellular space] + Phosphate [cytosol]
   Genes: GL50581_3198-t26_1-p1 or GL50581_3254-t26_1-p1

80. Phosphoethanolamine lipid A transport via ABC system (periplasm to extracellular)
   ATP [cytosol] + Phosphoethanolamine KDO(2)-lipid (A) [extracellular space] + H2O [cytosol] => ADP [cytosol] + Phosphoethanolamine KDO(2)-lipid (A) [cytosol] + H+ [cytosol] + Phosphate [cytosol]
   Genes: GL50581_2323-t26_1-p1

81. Fatty-acid-CoA ligase (tetradecanoate transport via vectoral Co-A coupling)
   ATP [cytosol] + CoA [cytosol] + H+ [extracellular space] + Tetradecanoate (n-C14:0) [extracellular space] => AMP [cytosol] + H+ [cytosol] + Diphosphate [cytosol] + Tetradecanoyl-CoA (n-C14:0CoA) [cytosol]
   Genes: GL50581_2104-t26_1-p1 or GL50581_2579-t26_1-p1

82. Fatty-acid-CoA ligase (tetradecenoate transport via vectoral Co-A coupling)
   ATP [cytosol] + CoA [cytosol] + H+ [extracellular space] + Tetradecenoate (n-C14:1) [extracellular space] => AMP [cytosol] + H+ [cytosol] + Diphosphate [cytosol] + Tetradecenoyl-CoA (n-C14:1CoA) [cytosol]
   Genes: GL50581_2104-t26_1-p1 or GL50581_2579-t26_1-p1

83. Fatty-acid-CoA ligase (hexadecanoate transport via vectoral Co-A coupling)
   ATP [cytosol] + CoA [cytosol] + H+ [extracellular space] + Hexadecanoate (n-C16:0) [extracellular space] => AMP [cytosol] + H+ [cytosol] + Palmitoyl-CoA (n-C16:0CoA) [cytosol] + Diphosphate [cytosol]
   Genes: GL50581_2104-t26_1-p1 or GL50581_2579-t26_1-p1

84. Fatty-acid-CoA ligase (octadecenoate transport via vectoral Co-A coupling)
   ATP [cytosol] + CoA [cytosol] + H+ [extracellular space] + Octadecenoate (n-C18:1) [extracellular space] => AMP [cytosol] + H+ [cytosol] + Octadecenoyl-CoA (n-C18:1CoA) [cytosol] + Diphosphate [cytosol]
   Genes: GL50581_2104-t26_1-p1 or GL50581_2579-t26_1-p1

85. Fatty-acid-CoA ligase (hexanoate transport via vectoral Co-A coupling)
   ATP [cytosol] + CoA [cytosol] + H+ [extracellular space] + Hexanoate (n-C6:0) [extracellular space] => AMP [cytosol] + H+ [cytosol] + Hexanoyl-CoA (n-C6:0CoA) [cytosol] + Diphosphate [cytosol]
   Genes: GL50581_2104-t26_1-p1 or GL50581_2579-t26_1-p1

86. Phosphatidylglycerol transport via ABC system (n-C14:1, periplasm)
   ATP [cytosol] + H2O [cytosol] + Phosphatidylglycerol (ditetradec-7-enoyl, n-C14:1) [cytosol] => ADP [cytosol] + H+ [cytosol] + Phosphatidylglycerol (ditetradec-7-enoyl, n-C14:1) [extracellular space] + Phosphate [cytosol]
   Genes: GL50581_3198-t26_1-p1 or GL50581_3254-t26_1-p1

87. Phosphatidylglycerol transport via ABC system (n-C18:0, periplasm)
   ATP [cytosol] + H2O [cytosol] + Phosphatidylglycerol (dioctadecanoyl, n-C18:0) [cytosol] => ADP [cytosol] + H+ [cytosol] + Phosphatidylglycerol (dioctadecanoyl, n-C18:0) [extracellular space] + Phosphate [cytosol]
   Genes: GL50581_3198-t26_1-p1 or GL50581_3254-t26_1-p1

88. Phosphatidylglycerophosphate transport via ABC system (n-C14:0, periplasm)
   ATP [cytosol] + H2O [cytosol] + Phosphatidylglycerophosphate (ditetradecanoyl, n-C14:0) [cytosol] => ADP [cytosol] + H+ [cytosol] + Phosphatidylglycerophosphate (ditetradecanoyl, n-C14:0) [extracellular space] + Phosphate [cytosol]
   Genes: GL50581_3198-t26_1-p1 or GL50581_3254-t26_1-p1

89. Arabinose modified core oligosaccharide lipid A transport via ABC system (periplasm to extracellular)
   4-Amino-4-deoxy-L-arabinose modified core oligosaccharide lipid A [extracellular space] + ATP [cytosol] + H2O [cytosol] => 4-Amino-4-deoxy-L-arabinose modified core oligosaccharide lipid A [cytosol] + ADP [cytosol] + H+ [cytosol] + Phosphate [cytosol]
   Genes: GL50581_2323-t26_1-p1

90. Fatty-acid-CoA ligase (decanoate transport via vectoral Co-A coupling)
   ATP [cytosol] + CoA [cytosol] + Decanoate (n-C10:0) [extracellular space] + H+ [extracellular space] => AMP [cytosol] + Decanoyl-CoA (n-C10:0CoA) [cytosol] + H+ [cytosol] + Diphosphate [cytosol]
   Genes: GL50581_2104-t26_1-p1 or GL50581_2579-t26_1-p1

91. Fatty-acid-CoA ligase (hexadecenoate transport via vectoral Co-A coupling)
   ATP [cytosol] + CoA [cytosol] + H+ [extracellular space] + Hexadecenoate (n-C16:1) [extracellular space] => AMP [cytosol] + H+ [cytosol] + Hexadecenoyl-CoA (n-C16:1CoA) [cytosol] + Diphosphate [cytosol]
   Genes: GL50581_2104-t26_1-p1 or GL50581_2579-t26_1-p1

92. Fatty-acid-CoA ligase (octadecanoate transport via vectoral Co-A coupling)
   ATP [cytosol] + CoA [cytosol] + H+ [extracellular space] + Octadecanoate (n-C18:0) [extracellular space] => AMP [cytosol] + H+ [cytosol] + Diphosphate [cytosol] + Stearoyl-CoA (n-C18:0CoA) [cytosol]
   Genes: GL50581_2104-t26_1-p1 or GL50581_2579-t26_1-p1

93. Chromate transport via ABC system (periplasm)
   ATP [cytosol] + Chromate [extracellular space] + H2O [cytosol] => ADP [cytosol] + Chromate [cytosol] + H+ [cytosol] + Phosphate [cytosol]
   Genes: GL50581_737-t26_1-p1

94. Phosphatidate transport via ABC system (n-C14:1, periplasm)
   ATP [cytosol] + H2O [cytosol] + 1,2-ditetradec-7-enoyl-sn-glycerol 3-phosphate [cytosol] => ADP [cytosol] + H+ [cytosol] + 1,2-ditetradec-7-enoyl-sn-glycerol 3-phosphate [extracellular space] + Phosphate [cytosol]
   Genes: GL50581_3198-t26_1-p1 or GL50581_3254-t26_1-p1

95. Isethionate transport via ABC system (periplasm)
   ATP [cytosol] + H2O [cytosol] + Isethionic acid [extracellular space] => ADP [cytosol] + H+ [cytosol] + Isethionic acid [cytosol] + Phosphate [cytosol]
   Genes: GL50581_737-t26_1-p1

96. Geobacter metallireucens modelified lipid A transport via ABC system (periplasm)
   ATP [cytosol] + H2O [cytosol] + Heptosyl-glucosyl-heptosyl-heptosyl-kdo2-lipidA [cytosol] => ADP [cytosol] + H+ [cytosol] + Heptosyl-glucosyl-heptosyl-heptosyl-kdo2-lipidA [extracellular space] + Phosphate [cytosol]
   Genes: GL50581_3254-t26_1-p1

97. Geobacter metallireucens modelified lipid A transport via ABC system (periplasm)
   ATP [cytosol] + H2O [cytosol] + Heptosyl-glucosyl-heptosyl-heptosyl-kdo2-lipidA (glucosediamine) [cytosol] => ADP [cytosol] + H+ [cytosol] + Heptosyl-glucosyl-heptosyl-heptosyl-kdo2-lipidA (glucosediamine) [extracellular space] + Phosphate [cytosol]
   Genes: GL50581_3254-t26_1-p1

98. Butanesulfonate transport via ABC system (periplasm)
   ATP [cytosol] + Butanesulfonate [extracellular space] + H2O [cytosol] => ADP [cytosol] + Butanesulfonate [cytosol] + H+ [cytosol] + Phosphate [cytosol]
   Genes: GL50581_737-t26_1-p1

99. Enterochelin transport2 via ABC system periplasm
   ATP [cytosol] + Enterochelin [cytosol] + H2O [cytosol] => ADP [cytosol] + Enterochelin [extracellular space] + H+ [cytosol] + Phosphate [cytosol]
   Genes: GL50581_3139-t26_1-p1

100. 1,4-alpha-D-glucan transport via ABC system (periplasm)
   1,4-alpha-D-glucan [extracellular space] + ATP [cytosol] + H2O [cytosol] => 1,4-alpha-D-glucan [cytosol] + ADP [cytosol] + H+ [cytosol] + Phosphate [cytosol]
   Genes: GL50581_1717-t26_1-p1

101. Phosphatidylethanolamine transport via ABC system (n-C16:0, periplasm)
   ATP [cytosol] + H2O [cytosol] + Phosphatidylethanolamine (dihexadecanoyl, n-C16:0) [cytosol] => ADP [cytosol] + H+ [cytosol] + Phosphatidylethanolamine (dihexadecanoyl, n-C16:0) [extracellular space] + Phosphate [cytosol]
   Genes: GL50581_3198-t26_1-p1 or GL50581_3254-t26_1-p1

102. Phosphatidylethanolamine transport via ABC system (n-C16:1, periplasm)
   ATP [cytosol] + H2O [cytosol] + Phosphatidylethanolamine (dihexadec-9enoyl, n-C16:1) [cytosol] => ADP [cytosol] + H+ [cytosol] + Phosphatidylethanolamine (dihexadec-9enoyl, n-C16:1) [extracellular space] + Phosphate [cytosol]
   Genes: GL50581_3198-t26_1-p1 or GL50581_3254-t26_1-p1

103. Nitrate transport via ABC system (periplasm)
   ATP [cytosol] + H2O [cytosol] + Nitrate [extracellular space] => ADP [cytosol] + H+ [cytosol] + Nitrate [cytosol] + Phosphate [cytosol]
   Genes: GL50581_3481-t26_1-p1 and GL50581_3481-t26_1-p1

104. O16 antigen (x4) core oligosaccharide lipid A transport via ABC system (periplasm to extracellular)
   ATP [cytosol] + H2O [cytosol] + (O16 antigen)x4 core oligosaccharide lipid A [extracellular space] => ADP [cytosol] + H+ [cytosol] + (O16 antigen)x4 core oligosaccharide lipid A [cytosol] + Phosphate [cytosol]
   Genes: GL50581_2323-t26_1-p1

105. Phosphatidylglycerol transport via ABC system (n-C12:0, periplasm)
   ATP [cytosol] + H2O [cytosol] + Phosphatidylglycerol (didodecanoyl, n-C12:0) [cytosol] => ADP [cytosol] + H+ [cytosol] + Phosphatidylglycerol (didodecanoyl, n-C12:0) [extracellular space] + Phosphate [cytosol]
   Genes: GL50581_3198-t26_1-p1 or GL50581_3254-t26_1-p1

106. Chitobiose transport via PEP:Pyr PTS (periplasm)
   N,N'-diacetylchitobiose [extracellular space] + Phosphoenolpyruvate [cytosol] => Diacetylchitobiose-6-phosphate [cytosol] + Pyruvate [cytosol]
   Genes: GL50581_4299-t26_1-p1

107. Phosphatidylglycerol transport via ABC system (n-C14:0, periplasm)
   ATP [cytosol] + H2O [cytosol] + Phosphatidylglycerol (ditetradecanoyl, n-C14:0) [cytosol] => ADP [cytosol] + H+ [cytosol] + Phosphatidylglycerol (ditetradecanoyl, n-C14:0) [extracellular space] + Phosphate [cytosol]
   Genes: GL50581_3198-t26_1-p1 or GL50581_3254-t26_1-p1

108. Phosphatidylglycerol transport via ABC system (n-C18:1, periplasm)
   ATP [cytosol] + H2O [cytosol] + Phosphatidylglycerol (dioctadec-11-enoyl, n-C18:1) [cytosol] => ADP [cytosol] + H+ [cytosol] + Phosphatidylglycerol (dioctadec-11-enoyl, n-C18:1) [extracellular space] + Phosphate [cytosol]
   Genes: GL50581_3198-t26_1-p1 or GL50581_3254-t26_1-p1

109. Adenosylcobalamin phosphate phosphatase
   Adenosylcobalamin-phosphate [cytosol] + H2O [extracellular space] => Adenosylcobalamin [cytosol] + Phosphate [extracellular space]
   Genes: GL50581_3348-t26_1-p1

110. N-acetylmuramate transport via PEP:Pyr PTS (periplasm)
   N-Acetylmuramate [extracellular space] + Phosphoenolpyruvate [cytosol] => N-acetylmuramate 6-phosphate [cytosol] + Pyruvate [cytosol]
   Genes: GL50581_4299-t26_1-p1

111. Phosphatidylglycerophosphate transport via ABC system (n-C16:1, periplasm)
   ATP [cytosol] + H2O [cytosol] + Phosphatidylglycerophosphate (dihexadec-9-enoyl, n-C16:1) [cytosol] => ADP [cytosol] + H+ [cytosol] + Phosphatidylglycerophosphate (dihexadec-9-enoyl, n-C16:1) [extracellular space] + Phosphate [cytosol]
   Genes: GL50581_3198-t26_1-p1 or GL50581_3254-t26_1-p1

112. Phosphatidylglycerophosphate transport via ABC system (n-C18:0, periplasm)
   ATP [cytosol] + H2O [cytosol] + Phosphatidylglycerophosphate (dioctadecanoyl, n-C18:0) [cytosol] => ADP [cytosol] + H+ [cytosol] + Phosphatidylglycerophosphate (dioctadecanoyl, n-C18:0) [extracellular space] + Phosphate [cytosol]
   Genes: GL50581_3198-t26_1-p1 or GL50581_3254-t26_1-p1

113. Core oligosaccharide lipid A diphosphate transport via ABC system (periplasm to extracellular)
   ATP [cytosol] + Core oligosaccharide lipid A diphosphate [extracellular space] + H2O [cytosol] => ADP [cytosol] + Core oligosaccharide lipid A diphosphate [cytosol] + H+ [cytosol] + Phosphate [cytosol]
   Genes: GL50581_2323-t26_1-p1

114. Phosphatidate transport via ABC system (n-C12:0, periplasm)
   ATP [cytosol] + H2O [cytosol] + 1,2-didodecanoyl-sn-glycerol 3-phosphate [cytosol] => ADP [cytosol] + H+ [cytosol] + 1,2-didodecanoyl-sn-glycerol 3-phosphate [extracellular space] + Phosphate [cytosol]
   Genes: GL50581_3198-t26_1-p1 or GL50581_3254-t26_1-p1

115. Phosphatidate transport via ABC system (n-C16:1, periplasm)
   ATP [cytosol] + H2O [cytosol] + 1,2-dihexadec-9-enoyl-sn-glycerol 3-phosphate [cytosol] => ADP [cytosol] + H+ [cytosol] + 1,2-dihexadec-9-enoyl-sn-glycerol 3-phosphate [extracellular space] + Phosphate [cytosol]
   Genes: GL50581_3198-t26_1-p1 or GL50581_3254-t26_1-p1

116. Phosphatidate transport via ABC system (n-C18:0, periplasm)
   ATP [cytosol] + H2O [cytosol] + 1,2-dioctadecanoyl-sn-glycerol 3-phosphate [cytosol] => ADP [cytosol] + H+ [cytosol] + 1,2-dioctadecanoyl-sn-glycerol 3-phosphate [extracellular space] + Phosphate [cytosol]
   Genes: GL50581_3198-t26_1-p1 or GL50581_3254-t26_1-p1

117. Phosphatidate transport via ABC system (n-C18:1, periplasm)
   ATP [cytosol] + H2O [cytosol] + 1,2-dioctadec-11-enoyl-sn-glycerol 3-phosphate [cytosol] => ADP [cytosol] + H+ [cytosol] + 1,2-dioctadec-11-enoyl-sn-glycerol 3-phosphate [extracellular space] + Phosphate [cytosol]
   Genes: GL50581_3198-t26_1-p1 or GL50581_3254-t26_1-p1

118. Sulfite transport via ABC system (periplasm)
   ATP [cytosol] + H2O [cytosol] + Sulfite [extracellular space] => ADP [cytosol] + H+ [cytosol] + Phosphate [cytosol] + Sulfite [cytosol]
   Genes: GL50581_737-t26_1-p1

119. Phosphatidylethanolamine transport via ABC system (n-C14:1, periplasm)
   ATP [cytosol] + H2O [cytosol] + Phosphatidylethanolamine (ditetradec-7-enoyl, n-C14:1) [cytosol] => ADP [cytosol] + H+ [cytosol] + Phosphatidylethanolamine (ditetradec-7-enoyl, n-C14:1) [extracellular space] + Phosphate [cytosol]
   Genes: GL50581_3198-t26_1-p1 or GL50581_3254-t26_1-p1

120. Phosphatidylglycerol transport via ABC system (n-C16:1, periplasm)
   ATP [cytosol] + H2O [cytosol] + Phosphatidylglycerol (dihexadec-9-enoyl, n-C16:1) [cytosol] => ADP [cytosol] + H+ [cytosol] + Phosphatidylglycerol (dihexadec-9-enoyl, n-C16:1) [extracellular space] + Phosphate [cytosol]
   Genes: GL50581_3198-t26_1-p1 or GL50581_3254-t26_1-p1

121. Phosphatidylethanolamine transport via ABC system (n-C12:0, periplasm)
   ATP [cytosol] + H2O [cytosol] + Phosphatidylethanolamine (didodecanoyl, n-C12:0) [cytosol] => ADP [cytosol] + H+ [cytosol] + Phosphatidylethanolamine (didodecanoyl, n-C12:0) [extracellular space] + Phosphate [cytosol]
   Genes: GL50581_3198-t26_1-p1 or GL50581_3254-t26_1-p1

122. Phosphatidylglycerophosphate transport via ABC system (n-C16:0, periplasm)
   ATP [cytosol] + H2O [cytosol] + Phosphatidylglycerophosphate (dihexadecanoyl, n-C16:0) [cytosol] => ADP [cytosol] + H+ [cytosol] + Phosphatidylglycerophosphate (dihexadecanoyl, n-C16:0) [extracellular space] + Phosphate [cytosol]
   Genes: GL50581_3198-t26_1-p1 or GL50581_3254-t26_1-p1

123. Phosphatidylethanolamine transport via ABC system (n-C18:0, periplasm)
   ATP [cytosol] + H2O [cytosol] + Phosphatidylethanolamine (dioctadecanoyl, n-C18:0) [cytosol] => ADP [cytosol] + H+ [cytosol] + Phosphatidylethanolamine (dioctadecanoyl, n-C18:0) [extracellular space] + Phosphate [cytosol]
   Genes: GL50581_3198-t26_1-p1 or GL50581_3254-t26_1-p1

124. Phosphatidylglycerophosphate transport via ABC system (n-C18:1, periplasm)
   ATP [cytosol] + H2O [cytosol] + Phosphatidylglycerophosphate (dioctadec-11-enoyl, n-C18:1) [cytosol] => ADP [cytosol] + H+ [cytosol] + Phosphatidylglycerophosphate (dioctadec-11-enoyl, n-C18:1) [extracellular space] + Phosphate [cytosol]
   Genes: GL50581_3198-t26_1-p1 or GL50581_3254-t26_1-p1

125. Phosphatidylethanolamine transport via ABC system (n-C18:1, periplasm)
   ATP [cytosol] + H2O [cytosol] + Phosphatidylethanolamine (dioctadec-11-enoyl, n-C18:1) [cytosol] => ADP [cytosol] + H+ [cytosol] + Phosphatidylethanolamine (dioctadec-11-enoyl, n-C18:1) [extracellular space] + Phosphate [cytosol]
   Genes: GL50581_3198-t26_1-p1 or GL50581_3254-t26_1-p1

126. Protein_t
   protein [cytosol] => protein [extracellular]

127. lipid4
   CDP-Diacylglycerol <=> CDP-1,2-didodecanoylglycerol + CDP-1,2-dihexadec-9-enoylglycerol + CDP-1,2-dihexadecanoylglycerol + CDP-1,2-dioctadec-11-enoylglycerol + CDP-1,2-dioctadecanoylglycerol + CDP-1,2-ditetradec-7-enoylglycerol + CDP-1,2-ditetradecanoylglycerol  (cytosol)

128. Citrate transport via acetate antiport
   Acetate [cytosol] + Citrate [extracellular space] => Acetate [extracellular space] + Citrate [cytosol]
   MetaNetX MNXR96723

129. Acetoin transport via ABC system
   R Acetoin [extracellular space] + ATP [cytosol] + H2O [cytosol] => R Acetoin [cytosol] + ADP [cytosol] + H+ [cytosol] + Phosphate [cytosol]
   Genes: GL50581_1742-t26_1-p1 and GL50581_2438-t26_1-p1
   MetaNetX MNXR95424

130. Acetoin efflux  via ABC system
   R Acetoin [cytosol] + ATP [cytosol] + H2O [cytosol] => R Acetoin [extracellular space] + ADP [cytosol] + H+ [cytosol] + Phosphate [cytosol]
   Genes: GL50581_1742-t26_1-p1 and GL50581_2438-t26_1-p1
   MetaNetX MNXR95425

131. Copper export via ATPase, EC 3.6.3.4
   ATP [cytosol] + Copper [cytosol] + H2O [cytosol] => ADP [cytosol] + Copper [extracellular space] + H+ [cytosol] + Phosphate [cytosol]
   Rhea 10378, 10377; MetaNetX MNXR96950

132. Copper transport via ABC system, EC 3.6.3.4
   ATP [cytosol] + Copper [extracellular space] + H2O [cytosol] => ADP [cytosol] + Copper [cytosol] + H+ [cytosol] + Phosphate [cytosol]
   Rhea 10378, 10377; MetaNetX MNXR96952

133. Core oligosaccharide lipid A transport via ABC system (periplasm)
   ATP [cytosol] + Core oligosaccharide lipid A [cytosol] + H2O [cytosol] => ADP [cytosol] + Core oligosaccharide lipid A [extracellular space] + H+ [cytosol] + Phosphate [cytosol]
   Genes: GL50581_3198-t26_1-p1

134. Core oligosaccharide lipid A transport via ABC system (periplasm to extracellular)
   ATP [cytosol] + Core oligosaccharide lipid A [extracellular space] + H2O [cytosol] => ADP [cytosol] + Core oligosaccharide lipid A [cytosol] + H+ [cytosol] + Phosphate [cytosol]
   Genes: GL50581_2323-t26_1-p1

135. Lipid (cold) A transport via ABC system (periplasm)
   ATP [cytosol] + H2O [cytosol] + Cold adapted KDO(2)-lipid (A) [cytosol] => ADP [cytosol] + H+ [cytosol] + Cold adapted KDO(2)-lipid (A) [extracellular space] + Phosphate [cytosol]
   Genes: GL50581_3198-t26_1-p1

136. Cold lipid A transport via ABC system (periplasm to extracellular)
   ATP [cytosol] + H2O [cytosol] + Cold adapted KDO(2)-lipid (A) [extracellular space] => ADP [cytosol] + H+ [cytosol] + Cold adapted KDO(2)-lipid (A) [cytosol] + Phosphate [cytosol]
   Genes: GL50581_2323-t26_1-p1

137. Lipid A transport via ABC system (periplasm)
   ATP [cytosol] + H2O [cytosol] + KDO(2)-lipid (A) [cytosol] => ADP [cytosol] + H+ [cytosol] + KDO(2)-lipid (A) [extracellular space] + Phosphate [cytosol]
   Genes: GL50581_3198-t26_1-p1 or GL50581_3254-t26_1-p1

138. Lipid A transport via ABC system (periplasm to extracellular)
   ATP [cytosol] + H2O [cytosol] + KDO(2)-lipid (A) [extracellular space] => ADP [cytosol] + H+ [cytosol] + KDO(2)-lipid (A) [cytosol] + Phosphate [cytosol]
   Genes: GL50581_2323-t26_1-p1

139. KDO(2)-lipid IV A transport via ABC system (periplasm)
   ATP [cytosol] + H2O [cytosol] + KDO(2)-lipid IV(A) [cytosol] => ADP [cytosol] + H+ [cytosol] + KDO(2)-lipid IV(A) [extracellular space] + Phosphate [cytosol]
   Genes: GL50581_3198-t26_1-p1 or GL50581_3254-t26_1-p1

140. KDO(2)-lipid IV A transport via ABC system (periplasm to extracellular)
   ATP [cytosol] + H2O [cytosol] + KDO(2)-lipid IV(A) [extracellular space] => ADP [cytosol] + H+ [cytosol] + KDO(2)-lipid IV(A) [cytosol] + Phosphate [cytosol]
   Genes: GL50581_2323-t26_1-p1